DP (cumbof/muODE): preQ0 biosynthesis
Organism: an organism or community that the file does not name
5 reactions and 1 gene.

reaction | equation | compartment | EC | gene rule | PMID
rxn00299_c0: GTP 7,8-8,9-dihydrolase | H2O + GTP -> 2 H+ + Formate + 7,8-Dihydroneopterin 3'-triphosphate | cytosol | 3.5.4.16 | DS996356_1_130 | -
rxn03419_c0: formamidopyrimidine nucleoside triphosphate amidohydrolase | H2O + Formamidopyrimidine nucleoside triphosphate <-> H+ + Formate + 2,5-Diaminopyrimidine nucleoside triphosphate | cytosol | 3.5.4.16 | DS996356_1_130 | -
rxn03421_c0: 2,5-Diaminopyrimidine nucleoside triphosphate mutase | 2,5-Diaminopyrimidine nucleoside triphosphate <-> 2,5-Diamino-6-(5'-triphosphoryl-3',4'-trihydroxy-2'-oxopentyl)- amino-4-oxopyrimidine | cytosol | 3.5.4.16 | DS996356_1_130 | -
rxn03174_c0: 2-Amino-4-hydroxy-6-(erythro-1,2,3-trihydroxypropyl) dihydropteridine triphosphate hydrolase | 2,5-Diamino-6-(5'-triphosphoryl-3',4'-trihydroxy-2'-oxopentyl)- amino-4-oxopyrimidine -> H2O + 7,8-Dihydroneopterin 3'-triphosphate | cytosol | 3.5.4.16 | DS996356_1_130 | -
rxn00302_c0: GTP 8,9-hydrolase | H2O + GTP -> H+ + Formamidopyrimidine nucleoside triphosphate | cytosol | 3.5.4.16 | DS996356_1_130 | -